One subsystem of Esicyc (sthiele/pyasp), a genome-scale metabolic model of an organism or community that the file does not name: 4 reactions.
The model file names no subsystems; reactions are grouped by the subsystem or pathway that their identifiers have in BiGG, VMH, KEGG or MetaCyc, so a group may be only a fragment of its pathway.

1. D-Arabinose-5-phosphate ketol-isomerase
   D-ribulose-5-phosphate: C5H9O8P ⇌ D-arabinose 5-phosphate: C5H9O8P  (CCO-CYTOSOL)

2. 2-Dehydro-3-deoxy-D-octonate-8-phosphate
   D-arabinose 5-phosphate: C5H9O8P + H2O: H2O + phosphoenolpyruvate: C3H2O6P ⇌ 3-deoxy-D-manno-octulosonate 8-P: C8H12O11P + phosphate: HO4P  (CCO-CYTOSOL)

3. 3-Deoxy-D-manno-octulosonate-8-phosphate 8-phosphohydrolase
   3-deoxy-D-manno-octulosonate 8-P: C8H12O11P + H2O: H2O ⇌ 3-deoxy-D-manno-octulosonate: C8H13O8 + phosphate: HO4P  (CCO-CYTOSOL)

4. CTP:3-deoxy-D-manno-octulosonate cytidylyltransferase
   3-deoxy-D-manno-octulosonate: C8H13O8 + CTP: C9H12N3O14P3 ⇌ CMP-3-deoxy-D-manno-octulosonate: C17H24N3O15P + diphosphate: HO7P2  (CCO-CYTOSOL)

Subsystem: superpathway of (Kdo)2-lipid A biosynthesis